A KEGG organism pathway
Organism: Temnothorax americanus (Eukaryotes > Animals > Insects > Hymenoptera)
Projected from a reference pathway through KEGG orthologs, so not all of it need apply to this organism.
Only part of this genome's gene assignments is listed here. (part 1 of 7)

## Reaction sequence 1
(1) Acetyl-[acyl-carrier protein] + Malonyl-[acyl-carrier protein] <=> Acetoacetyl-[acp]. Acetyl-[acyl-carrier protein] + Malonyl-[acyl-carrier protein] <=> Acetoacetyl-[acp] + CO2 + Acyl-carrier protein (R04355, EC 2.3.1.179, 2.3.1.85). Catalysed by fatty acid synthase, animal type: 143896028; 3-oxoacyl-[acyl-carrier-protein] synthase II: 143898387.
(2) Acetoacetyl-[acp] <=> (3R)-3-Hydroxybutanoyl-[acyl-carrier protein]. (3R)-3-Hydroxybutanoyl-[acyl-carrier protein] + NADP+ <=> Acetoacetyl-[acp] + NADPH + H+ (R04533, EC 2.3.1.85). Catalysed by fatty acid synthase, animal type: 143896028.
(3) (3R)-3-Hydroxybutanoyl-[acyl-carrier protein] <=> But-2-enoyl-[acyl-carrier protein]. (3R)-3-Hydroxybutanoyl-[acyl-carrier protein] <=> But-2-enoyl-[acyl-carrier protein] + H2O (R04428, EC 2.3.1.85). Catalysed by fatty acid synthase, animal type: 143896028.
(4) But-2-enoyl-[acyl-carrier protein] <=> Butyryl-[acp]. Butyryl-[acp] + NADP+ <=> But-2-enoyl-[acyl-carrier protein] + NADPH + H+ (R04430, EC 2.3.1.85, 1.3.1.-). Catalysed by fatty acid synthase, animal type: 143896028; mitochondrial enoyl-[acyl-carrier protein] reductase / trans-2-enoyl-CoA reductase: 143896356.
(5) Butyryl-[acp] + Malonyl-[acyl-carrier protein] <=> 3-Oxohexanoyl-[acp]. Butyryl-[acp] + Malonyl-[acyl-carrier protein] <=> 3-Oxohexanoyl-[acp] + CO2 + Acyl-carrier protein (R04952, EC 2.3.1.179, 2.3.1.85). Catalysed by fatty acid synthase, animal type: 143896028; 3-oxoacyl-[acyl-carrier-protein] synthase II: 143898387.
(6) 3-Oxohexanoyl-[acp] <=> (3R)-3-Hydroxyhexanoyl-[acyl-carrier protein]. (3R)-3-Hydroxyhexanoyl-[acyl-carrier protein] + NADP+ <=> 3-Oxohexanoyl-[acp] + NADPH + H+ (R04953, EC 2.3.1.85). Catalysed by fatty acid synthase, animal type: 143896028.
(7) (3R)-3-Hydroxyhexanoyl-[acyl-carrier protein] <=> trans-Hex-2-enoyl-[acp]. (3R)-3-Hydroxyhexanoyl-[acyl-carrier protein] <=> trans-Hex-2-enoyl-[acp] + H2O (R04954, EC 2.3.1.85). Catalysed by fatty acid synthase, animal type: 143896028.
(8) trans-Hex-2-enoyl-[acp] <=> Hexanoyl-[acp]. Hexanoyl-[acp] + NADP+ <=> trans-Hex-2-enoyl-[acp] + NADPH + H+ (R04956, EC 2.3.1.85, 1.3.1.-). Catalysed by fatty acid synthase, animal type: 143896028; mitochondrial enoyl-[acyl-carrier protein] reductase / trans-2-enoyl-CoA reductase: 143896356.
(9) Hexanoyl-[acp] + Malonyl-[acyl-carrier protein] <=> 3-Oxooctanoyl-[acp]. Hexanoyl-[acp] + Malonyl-[acyl-carrier protein] <=> 3-Oxooctanoyl-[acp] + CO2 + Acyl-carrier protein (R04957, EC 2.3.1.179, 2.3.1.85). Catalysed by fatty acid synthase, animal type: 143896028; 3-oxoacyl-[acyl-carrier-protein] synthase II: 143898387.
(10) 3-Oxooctanoyl-[acp] <=> (3R)-3-Hydroxyoctanoyl-[acyl-carrier protein]. (3R)-3-Hydroxyoctanoyl-[acyl-carrier protein] + NADP+ <=> 3-Oxooctanoyl-[acp] + NADPH + H+ (R04536, EC 2.3.1.85). Catalysed by fatty acid synthase, animal type: 143896028.
(11) (3R)-3-Hydroxyoctanoyl-[acyl-carrier protein] <=> trans-Oct-2-enoyl-[acp]. (3R)-3-Hydroxyoctanoyl-[acyl-carrier protein] <=> trans-Oct-2-enoyl-[acp] + H2O (R04537, EC 2.3.1.85). Catalysed by fatty acid synthase, animal type: 143896028.
(12) trans-Oct-2-enoyl-[acp] <=> Octanoyl-[acp]. Octanoyl-[acp] + NADP+ <=> trans-Oct-2-enoyl-[acp] + NADPH + H+ (R04959, EC 2.3.1.85, 1.3.1.-). Catalysed by fatty acid synthase, animal type: 143896028; mitochondrial enoyl-[acyl-carrier protein] reductase / trans-2-enoyl-CoA reductase: 143896356.
(13) Octanoyl-[acp] + Malonyl-[acyl-carrier protein] <=> 3-Oxodecanoyl-[acp]. Octanoyl-[acp] + Malonyl-[acyl-carrier protein] <=> 3-Oxodecanoyl-[acp] + CO2 + Acyl-carrier protein (R04960, EC 2.3.1.179, 2.3.1.85). Catalysed by fatty acid synthase, animal type: 143896028; 3-oxoacyl-[acyl-carrier-protein] synthase II: 143898387.
(14) 3-Oxodecanoyl-[acp] <=> (3R)-3-Hydroxydecanoyl-[acyl-carrier protein]. (3R)-3-Hydroxydecanoyl-[acyl-carrier protein] + NADP+ <=> 3-Oxodecanoyl-[acp] + NADPH (R04534, EC 2.3.1.85). Catalysed by fatty acid synthase, animal type: 143896028.
(15) (3R)-3-Hydroxydecanoyl-[acyl-carrier protein] <=> trans-Dec-2-enoyl-[acp]. (3R)-3-Hydroxydecanoyl-[acyl-carrier protein] <=> trans-Dec-2-enoyl-[acp] + H2O (R04535, EC 2.3.1.85). Catalysed by fatty acid synthase, animal type: 143896028.
(16) trans-Dec-2-enoyl-[acp] <=> Decanoyl-[acp]. Decanoyl-[acp] + NADP+ <=> trans-Dec-2-enoyl-[acp] + NADPH + H+ (R04962, EC 2.3.1.85, 1.3.1.-). Catalysed by fatty acid synthase, animal type: 143896028; mitochondrial enoyl-[acyl-carrier protein] reductase / trans-2-enoyl-CoA reductase: 143896356.
(17) Decanoyl-[acp] + Malonyl-[acyl-carrier protein] <=> 3-Oxododecanoyl-[acp]. Decanoyl-[acp] + Malonyl-[acyl-carrier protein] <=> 3-Oxododecanoyl-[acp] + CO2 + Acyl-carrier protein (R04963, EC 2.3.1.179, 2.3.1.85). Catalysed by fatty acid synthase, animal type: 143896028; 3-oxoacyl-[acyl-carrier-protein] synthase II: 143898387.
(18) 3-Oxododecanoyl-[acp] <=> (3R)-3-Hydroxydodecanoyl-[acyl-carrier protein]. (3R)-3-Hydroxydodecanoyl-[acyl-carrier protein] + NADP+ <=> 3-Oxododecanoyl-[acp] + NADPH + H+ (R04964, EC 2.3.1.85). Catalysed by fatty acid synthase, animal type: 143896028.
(19) (3R)-3-Hydroxydodecanoyl-[acyl-carrier protein] <=> trans-Dodec-2-enoyl-[acp]. (3R)-3-Hydroxydodecanoyl-[acyl-carrier protein] <=> trans-Dodec-2-enoyl-[acp] + H2O (R04965, EC 2.3.1.85). Catalysed by fatty acid synthase, animal type: 143896028.
(20) trans-Dodec-2-enoyl-[acp] <=> Dodecanoyl-[acyl-carrier protein]. Dodecanoyl-[acyl-carrier protein] + NADP+ <=> trans-Dodec-2-enoyl-[acp] + NADPH + H+ (R04725, EC 2.3.1.85, 1.3.1.-). Catalysed by fatty acid synthase, animal type: 143896028; mitochondrial enoyl-[acyl-carrier protein] reductase / trans-2-enoyl-CoA reductase: 143896356.
(21) Dodecanoyl-[acyl-carrier protein] + Malonyl-[acyl-carrier protein] <=> 3-Oxotetradecanoyl-[acp]. Dodecanoyl-[acyl-carrier protein] + Malonyl-[acyl-carrier protein] <=> 3-Oxotetradecanoyl-[acp] + CO2 + Acyl-carrier protein (R04726, EC 2.3.1.179, 2.3.1.85). Catalysed by fatty acid synthase, animal type: 143896028; 3-oxoacyl-[acyl-carrier-protein] synthase II: 143898387.
(22) 3-Oxotetradecanoyl-[acp] <=> (3R)-3-Hydroxytetradecanoyl-[acyl-carrier protein]. (3R)-3-Hydroxytetradecanoyl-[acyl-carrier protein] + NADP+ <=> 3-Oxotetradecanoyl-[acp] + NADPH + H+ (R04566, EC 2.3.1.85). Catalysed by fatty acid synthase, animal type: 143896028.
(23) (3R)-3-Hydroxytetradecanoyl-[acyl-carrier protein] <=> trans-Tetradec-2-enoyl-[acp]. (3R)-3-Hydroxytetradecanoyl-[acyl-carrier protein] <=> trans-Tetradec-2-enoyl-[acp] + H2O (R04568, EC 2.3.1.85). Catalysed by fatty acid synthase, animal type: 143896028.
(24) trans-Tetradec-2-enoyl-[acp] <=> Tetradecanoyl-[acp]. Tetradecanoyl-[acp] + NADP+ <=> trans-Tetradec-2-enoyl-[acp] + NADPH + H+ (R04967, EC 2.3.1.85, 1.3.1.-). Catalysed by fatty acid synthase, animal type: 143896028; mitochondrial enoyl-[acyl-carrier protein] reductase / trans-2-enoyl-CoA reductase: 143896356.
(25) Tetradecanoyl-[acp] + Malonyl-[acyl-carrier protein] <=> 3-Oxohexadecanoyl-[acp]. Tetradecanoyl-[acp] + Malonyl-[acyl-carrier protein] <=> 3-Oxohexadecanoyl-[acp] + CO2 + Acyl-carrier protein (R04968, EC 2.3.1.179, 2.3.1.85). Catalysed by fatty acid synthase, animal type: 143896028; 3-oxoacyl-[acyl-carrier-protein] synthase II: 143898387.
(26) 3-Oxohexadecanoyl-[acp] <=> (3R)-3-Hydroxypalmitoyl-[acyl-carrier protein]. (3R)-3-Hydroxypalmitoyl-[acyl-carrier protein] + NADP+ <=> 3-Oxohexadecanoyl-[acp] + NADPH + H+ (R04543, EC 2.3.1.85). Catalysed by fatty acid synthase, animal type: 143896028.
(27) (3R)-3-Hydroxypalmitoyl-[acyl-carrier protein] <=> trans-Hexadec-2-enoyl-[acp]. (3R)-3-Hydroxypalmitoyl-[acyl-carrier protein] <=> trans-Hexadec-2-enoyl-[acp] + H2O (R04544, EC 2.3.1.85). Catalysed by fatty acid synthase, animal type: 143896028.
(28) trans-Hexadec-2-enoyl-[acp] <=> Hexadecanoyl-[acp]. Hexadecanoyl-[acp] + NADP+ <=> trans-Hexadec-2-enoyl-[acp] + NADPH + H+ (R04970, EC 2.3.1.85, 1.3.1.-). Catalysed by fatty acid synthase, animal type: 143896028; mitochondrial enoyl-[acyl-carrier protein] reductase / trans-2-enoyl-CoA reductase: 143896356.

## Reaction sequence 2 (genes listed for only part of it)
(1) Palmitoyl-CoA <=> trans-Hexadec-2-enoyl-CoA. Palmitoyl-CoA + FAD <=> trans-Hexadec-2-enoyl-CoA + FADH2 (R01279, EC 1.3.8.7, 1.3.8.9). Catalysed by acyl-CoA dehydrogenase: Mcad (143908697); very long chain acyl-CoA dehydrogenase: 143900678.
(2) trans-Hexadec-2-enoyl-CoA <=> (S)-3-Hydroxyhexadecanoyl-CoA. (S)-3-Hydroxyhexadecanoyl-CoA <=> trans-Hexadec-2-enoyl-CoA + H2O (R04738, EC 4.2.1.17). Catalysed by enoyl-CoA hydratase: Echs1 (143908633); enoyl-CoA hydratase / long-chain 3-hydroxyacyl-CoA dehydrogenase: Mtpalpha (143897728).
(3) (S)-3-Hydroxyhexadecanoyl-CoA <=> 3-Oxopalmitoyl-CoA. (S)-3-Hydroxyhexadecanoyl-CoA + NAD+ <=> 3-Oxopalmitoyl-CoA + NADH + H+ (R04737, EC 1.1.1.211). Catalysed by enoyl-CoA hydratase / long-chain 3-hydroxyacyl-CoA dehydrogenase: Mtpalpha.
(4) 3-Oxopalmitoyl-CoA <=> Tetradecanoyl-CoA + Acetyl-CoA. Tetradecanoyl-CoA + Acetyl-CoA <=> CoA + 3-Oxopalmitoyl-CoA (R03991, EC 2.3.1.16). Catalysed by acetyl-CoA acyltransferase 2: Yip2 (143897016); acetyl-CoA acyltransferase: Mtpbeta (143901225).
(5) Tetradecanoyl-CoA <=> trans-Tetradec-2-enoyl-CoA. Tetradecanoyl-CoA + FAD <=> trans-Tetradec-2-enoyl-CoA + FADH2 (R03990, EC 1.3.8.7, 1.3.8.9). Catalysed by acyl-CoA dehydrogenase: Mcad; very long chain acyl-CoA dehydrogenase: 143900678.
(6) trans-Tetradec-2-enoyl-CoA <=> (S)-3-Hydroxytetradecanoyl-CoA. (S)-3-Hydroxytetradecanoyl-CoA <=> trans-Tetradec-2-enoyl-CoA + H2O (R04740, EC 4.2.1.17). Catalysed by enoyl-CoA hydratase: Echs1; enoyl-CoA hydratase / long-chain 3-hydroxyacyl-CoA dehydrogenase: Mtpalpha.
(7) (S)-3-Hydroxytetradecanoyl-CoA <=> 3-Oxotetradecanoyl-CoA. (S)-3-Hydroxytetradecanoyl-CoA + NAD+ <=> 3-Oxotetradecanoyl-CoA + NADH (R04739, EC 1.1.1.211). Catalysed by enoyl-CoA hydratase / long-chain 3-hydroxyacyl-CoA dehydrogenase: Mtpalpha.
(8) 3-Oxotetradecanoyl-CoA <=> Lauroyl-CoA + Acetyl-CoA. Lauroyl-CoA + Acetyl-CoA <=> CoA + 3-Oxotetradecanoyl-CoA (R03858, EC 2.3.1.16). Catalysed by acetyl-CoA acyltransferase 2: Yip2; acetyl-CoA acyltransferase: Mtpbeta.
(9) Lauroyl-CoA <=> 2-trans-Dodecenoyl-CoA. Lauroyl-CoA + FAD <=> 2-trans-Dodecenoyl-CoA + FADH2 (R03857, EC 1.3.8.7). Catalysed by acyl-CoA dehydrogenase: Mcad.
(10) 2-trans-Dodecenoyl-CoA <=> (S)-3-Hydroxydodecanoyl-CoA. (S)-3-Hydroxydodecanoyl-CoA <=> 2-trans-Dodecenoyl-CoA + H2O (R04170, EC 4.2.1.17). Catalysed by enoyl-CoA hydratase: Echs1; enoyl-CoA hydratase / long-chain 3-hydroxyacyl-CoA dehydrogenase: Mtpalpha.
(11) (S)-3-Hydroxydodecanoyl-CoA <=> 3-Oxododecanoyl-CoA. (S)-3-Hydroxydodecanoyl-CoA + NAD+ <=> 3-Oxododecanoyl-CoA + NADH + H+ (R04741, EC 1.1.1.211). Catalysed by enoyl-CoA hydratase / long-chain 3-hydroxyacyl-CoA dehydrogenase: Mtpalpha.
(12) 3-Oxododecanoyl-CoA <=> Decanoyl-CoA + Acetyl-CoA. Decanoyl-CoA + Acetyl-CoA <=> CoA + 3-Oxododecanoyl-CoA (R04742, EC 2.3.1.16). Catalysed by acetyl-CoA acyltransferase 2: Yip2; acetyl-CoA acyltransferase: Mtpbeta.
(13) Decanoyl-CoA <=> trans-Dec-2-enoyl-CoA. Decanoyl-CoA + FAD <=> trans-Dec-2-enoyl-CoA + FADH2 (R04754, EC 1.3.8.7). Catalysed by acyl-CoA dehydrogenase: Mcad.
(14) trans-Dec-2-enoyl-CoA <=> (S)-Hydroxydecanoyl-CoA. (S)-Hydroxydecanoyl-CoA <=> trans-Dec-2-enoyl-CoA + H2O (R04744, EC 4.2.1.17). Catalysed by enoyl-CoA hydratase: Echs1; enoyl-CoA hydratase / long-chain 3-hydroxyacyl-CoA dehydrogenase: Mtpalpha.
(15) (S)-Hydroxydecanoyl-CoA <=> 3-Oxodecanoyl-CoA. (S)-Hydroxydecanoyl-CoA + NAD+ <=> 3-Oxodecanoyl-CoA + NADH + H+ (R04743, EC 1.1.1.211). Catalysed by enoyl-CoA hydratase / long-chain 3-hydroxyacyl-CoA dehydrogenase: Mtpalpha.
(16) 3-Oxodecanoyl-CoA <=> Octanoyl-CoA + Acetyl-CoA. Octanoyl-CoA + Acetyl-CoA <=> CoA + 3-Oxodecanoyl-CoA (R03778, EC 2.3.1.16). Catalysed by acetyl-CoA acyltransferase 2: Yip2; acetyl-CoA acyltransferase: Mtpbeta.
(17) Octanoyl-CoA <=> trans-Oct-2-enoyl-CoA. Octanoyl-CoA + FAD <=> trans-Oct-2-enoyl-CoA + FADH2 (R03777, EC 1.3.8.7). Catalysed by acyl-CoA dehydrogenase: Mcad.
(18) trans-Oct-2-enoyl-CoA <=> (S)-3-Hydroxyoctanoyl-CoA. (S)-3-Hydroxyoctanoyl-CoA <=> trans-Oct-2-enoyl-CoA + H2O (R04746, EC 4.2.1.17). Catalysed by enoyl-CoA hydratase: Echs1; enoyl-CoA hydratase / long-chain 3-hydroxyacyl-CoA dehydrogenase: Mtpalpha.
(19) (S)-3-Hydroxyoctanoyl-CoA <=> 3-Oxooctanoyl-CoA. (S)-3-Hydroxyoctanoyl-CoA + NAD+ <=> 3-Oxooctanoyl-CoA + NADH + H+ (R04745, EC 1.1.1.211). Catalysed by enoyl-CoA hydratase / long-chain 3-hydroxyacyl-CoA dehydrogenase: Mtpalpha.
(20) 3-Oxooctanoyl-CoA <=> Hexanoyl-CoA + Acetyl-CoA. Hexanoyl-CoA + Acetyl-CoA <=> CoA + 3-Oxooctanoyl-CoA (R04747, EC 2.3.1.16). Catalysed by acetyl-CoA acyltransferase 2: Yip2; acetyl-CoA acyltransferase: Mtpbeta.
(21) Hexanoyl-CoA <=> trans-Hex-2-enoyl-CoA. Hexanoyl-CoA + FAD <=> trans-Hex-2-enoyl-CoA + FADH2 (R04751, EC 1.3.8.1, 1.3.8.7). Catalysed by butyryl-CoA dehydrogenase: Arc42 (143906012); acyl-CoA dehydrogenase: Mcad.
(22) trans-Hex-2-enoyl-CoA <=> (S)-Hydroxyhexanoyl-CoA. (S)-Hydroxyhexanoyl-CoA <=> trans-Hex-2-enoyl-CoA + H2O (R04749, EC 4.2.1.17). Catalysed by enoyl-CoA hydratase: Echs1; enoyl-CoA hydratase / long-chain 3-hydroxyacyl-CoA dehydrogenase: Mtpalpha.
(23) (S)-Hydroxyhexanoyl-CoA <=> 3-Oxohexanoyl-CoA. (S)-Hydroxyhexanoyl-CoA + NAD+ <=> 3-Oxohexanoyl-CoA + NADH + H+ (R04748, EC 1.1.1.211). Catalysed by enoyl-CoA hydratase / long-chain 3-hydroxyacyl-CoA dehydrogenase: Mtpalpha.
(24) 3-Oxohexanoyl-CoA <=> Butanoyl-CoA + Acetyl-CoA. Acetyl-CoA + Butanoyl-CoA <=> CoA + 3-Oxohexanoyl-CoA (R01177, EC 2.3.1.16, 2.3.1.9). Catalysed by acetyl-CoA C-acetyltransferase: Acat1 (143894618), Acat2 (143908296); acetyl-CoA acyltransferase 2: Yip2; acetyl-CoA acyltransferase: Mtpbeta.
(25) Butanoyl-CoA <=> Crotonoyl-CoA. Butanoyl-CoA + FAD <=> FADH2 + Crotonoyl-CoA (R01175, EC 1.3.8.1, 1.3.8.7). Catalysed by butyryl-CoA dehydrogenase: Arc42; acyl-CoA dehydrogenase: Mcad.
(26) Crotonoyl-CoA <=> (S)-3-Hydroxybutanoyl-CoA. (S)-3-Hydroxybutanoyl-CoA <=> Crotonoyl-CoA + H2O (R03026, EC 4.2.1.17). Catalysed by enoyl-CoA hydratase: Echs1; enoyl-CoA hydratase / long-chain 3-hydroxyacyl-CoA dehydrogenase: Mtpalpha.
(27) (S)-3-Hydroxybutanoyl-CoA <=> Acetoacetyl-CoA. Reaction R01975.
(28) Acetoacetyl-CoA <=> Acetyl-CoA. 2 Acetyl-CoA <=> CoA + Acetoacetyl-CoA (R00238, EC 2.3.1.16, 2.3.1.9). Catalysed by acetyl-CoA C-acetyltransferase: Acat1, Acat2; acetyl-CoA acyltransferase 2: Yip2; acetyl-CoA acyltransferase: Mtpbeta.

## Reaction sequence 3
(1) Acyl-CoA + Acetyl-CoA => 3-Oxoacyl-CoA. Acyl-CoA + Acetyl-CoA <=> CoA + 3-Oxoacyl-CoA (R00391, EC 2.3.1.16). Catalysed by acetyl-CoA acyltransferase 2: Yip2; acetyl-CoA acyltransferase: Mtpbeta.
(2) 3-Oxoacyl-CoA => (3S)-3-Hydroxyacyl-CoA. (3S)-3-Hydroxyacyl-CoA + NAD+ <=> 3-Oxoacyl-CoA + NADH + H+ (R01778, EC 1.1.1.211). Catalysed by enoyl-CoA hydratase / long-chain 3-hydroxyacyl-CoA dehydrogenase: Mtpalpha.
(3) (3S)-3-Hydroxyacyl-CoA => trans-2,3-Dehydroacyl-CoA. (3S)-3-Hydroxyacyl-CoA <=> trans-2,3-Dehydroacyl-CoA + H2O (R02685, EC 4.2.1.17). Catalysed by enoyl-CoA hydratase: Echs1; enoyl-CoA hydratase / long-chain 3-hydroxyacyl-CoA dehydrogenase: Mtpalpha.
(4) trans-2,3-Dehydroacyl-CoA => Acyl-CoA. Acyl-CoA + NADP+ <=> trans-2,3-Dehydroacyl-CoA + NADPH + H+ (R07162, EC 1.3.1.38). Catalysed by mitochondrial enoyl-[acyl-carrier protein] reductase / trans-2-enoyl-CoA reductase: 143896356.
(5) From the substrate of step 1: Butanoyl-CoA + Acetyl-CoA <=> 3-Oxohexanoyl-CoA. Reaction R01177 (Acat1, Acat2, Yip2, Mtpbeta), as in step 24 of reaction sequence 2.
(6) 3-Oxohexanoyl-CoA <=> (S)-Hydroxyhexanoyl-CoA. Reaction R04748 (Mtpalpha), as in step 23 of reaction sequence 2.
(7) (S)-Hydroxyhexanoyl-CoA <=> trans-Hex-2-enoyl-CoA. Reaction R04749 (Echs1, Mtpalpha), as in step 22 of reaction sequence 2.
(8) trans-Hex-2-enoyl-CoA <=> Hexanoyl-CoA. trans-Hex-2-enoyl-CoA + NADPH + H+ <=> Hexanoyl-CoA + NADP+ (R06985, EC 1.3.1.38). Catalysed by mitochondrial enoyl-[acyl-carrier protein] reductase / trans-2-enoyl-CoA reductase: 143896356.
(9) Hexanoyl-CoA + Acetyl-CoA <=> 3-Oxooctanoyl-CoA. Reaction R04747 (Yip2, Mtpbeta), as in step 20 of reaction sequence 2.
(10) 3-Oxooctanoyl-CoA <=> (S)-3-Hydroxyoctanoyl-CoA. Reaction R04745 (Mtpalpha), as in step 19 of reaction sequence 2.
(11) (S)-3-Hydroxyoctanoyl-CoA <=> trans-Oct-2-enoyl-CoA. Reaction R04746 (Echs1, Mtpalpha), as in step 18 of reaction sequence 2.
(12) trans-Oct-2-enoyl-CoA <=> Octanoyl-CoA. Octanoyl-CoA + NADP+ <=> trans-Oct-2-enoyl-CoA + NADPH + H+ (R03776, EC 1.3.1.38). Catalysed by mitochondrial enoyl-[acyl-carrier protein] reductase / trans-2-enoyl-CoA reductase: 143896356.
(13) Octanoyl-CoA + Acetyl-CoA <=> 3-Oxodecanoyl-CoA. Reaction R03778 (Yip2, Mtpbeta), as in step 16 of reaction sequence 2.
(14) 3-Oxodecanoyl-CoA <=> (S)-Hydroxydecanoyl-CoA. Reaction R04743 (Mtpalpha), as in step 15 of reaction sequence 2.
(15) (S)-Hydroxydecanoyl-CoA <=> trans-Dec-2-enoyl-CoA. Reaction R04744 (Echs1, Mtpalpha), as in step 14 of reaction sequence 2.
(16) trans-Dec-2-enoyl-CoA <=> Decanoyl-CoA. Decanoyl-CoA + NADP+ <=> trans-Dec-2-enoyl-CoA + NADPH + H+ (R04753, EC 1.3.1.38). Catalysed by mitochondrial enoyl-[acyl-carrier protein] reductase / trans-2-enoyl-CoA reductase: 143896356.
(17) Decanoyl-CoA + Acetyl-CoA <=> 3-Oxododecanoyl-CoA. Reaction R04742 (Yip2, Mtpbeta), as in step 12 of reaction sequence 2.
(18) 3-Oxododecanoyl-CoA <=> (S)-3-Hydroxydodecanoyl-CoA. Reaction R04741 (Mtpalpha), as in step 11 of reaction sequence 2.
(19) (S)-3-Hydroxydodecanoyl-CoA <=> 2-trans-Dodecenoyl-CoA. Reaction R04170 (Echs1, Mtpalpha), as in step 10 of reaction sequence 2.
(20) 2-trans-Dodecenoyl-CoA <=> Lauroyl-CoA. Lauroyl-CoA + NADP+ <=> 2-trans-Dodecenoyl-CoA + NADPH + H+ (R03856, EC 1.3.1.38). Catalysed by mitochondrial enoyl-[acyl-carrier protein] reductase / trans-2-enoyl-CoA reductase: 143896356.
(21) Lauroyl-CoA + Acetyl-CoA <=> 3-Oxotetradecanoyl-CoA. Reaction R03858 (Yip2, Mtpbeta), as in step 8 of reaction sequence 2.
(22) 3-Oxotetradecanoyl-CoA <=> (S)-3-Hydroxytetradecanoyl-CoA. Reaction R04739 (Mtpalpha), as in step 7 of reaction sequence 2.
(23) (S)-3-Hydroxytetradecanoyl-CoA <=> trans-Tetradec-2-enoyl-CoA. Reaction R04740 (Echs1, Mtpalpha), as in step 6 of reaction sequence 2.
(24) trans-Tetradec-2-enoyl-CoA <=> Tetradecanoyl-CoA. Tetradecanoyl-CoA + NADP+ <=> trans-Tetradec-2-enoyl-CoA + NADPH + H+ (R03989, EC 1.3.1.38). Catalysed by mitochondrial enoyl-[acyl-carrier protein] reductase / trans-2-enoyl-CoA reductase: 143896356.
(25) Tetradecanoyl-CoA + Acetyl-CoA <=> 3-Oxopalmitoyl-CoA. Reaction R03991 (Yip2, Mtpbeta), as in step 4 of reaction sequence 2.
(26) 3-Oxopalmitoyl-CoA <=> (S)-3-Hydroxyhexadecanoyl-CoA. Reaction R04737 (Mtpalpha), as in step 3 of reaction sequence 2.
(27) (S)-3-Hydroxyhexadecanoyl-CoA <=> trans-Hexadec-2-enoyl-CoA. Reaction R04738 (Echs1, Mtpalpha), as in step 2 of reaction sequence 2.
(28) trans-Hexadec-2-enoyl-CoA <=> Palmitoyl-CoA. Palmitoyl-CoA + NADP+ <=> trans-Hexadec-2-enoyl-CoA + NADPH + H+ (R01278, EC 1.3.1.38). Catalysed by mitochondrial enoyl-[acyl-carrier protein] reductase / trans-2-enoyl-CoA reductase: 143896356.

## Reaction sequence 4 (genes listed for only part of it)
(1) 5-Phospho-alpha-D-ribose 1-diphosphate + L-Glutamine <=> 5-Phosphoribosylamine. 5-Phosphoribosylamine + Diphosphate + L-Glutamate <=> L-Glutamine + 5-Phospho-alpha-D-ribose 1-diphosphate + H2O (R01072, EC 2.4.2.14). Catalysed by amidophosphoribosyltransferase: 143907873.
(2) 5-Phosphoribosylamine <=> 5'-Phosphoribosylglycinamide. ATP + 5-Phosphoribosylamine + Glycine <=> ADP + Orthophosphate + 5'-Phosphoribosylglycinamide (R04144, EC 6.3.4.13). Catalysed by phosphoribosylamine--glycine ligase / phosphoribosylglycinamide formyltransferase / phosphoribosylformylglycinamidine cyclo-ligase: Gart (143904170).
(3) 5'-Phosphoribosylglycinamide <=> 5'-Phosphoribosyl-N-formylglycinamide. 10-Formyltetrahydrofolate + 5'-Phosphoribosylglycinamide <=> Tetrahydrofolate + 5'-Phosphoribosyl-N-formylglycinamide (R04325, EC 2.1.2.2). Catalysed by phosphoribosylamine--glycine ligase / phosphoribosylglycinamide formyltransferase / phosphoribosylformylglycinamidine cyclo-ligase: Gart.
(4) 5'-Phosphoribosyl-N-formylglycinamide <=> 2-(Formamido)-N1-(5'-phosphoribosyl)acetamidine. ATP + 5'-Phosphoribosyl-N-formylglycinamide + L-Glutamine + H2O <=> ADP + Orthophosphate + 2-(Formamido)-N1-(5'-phosphoribosyl)acetamidine + L-Glutamate (R04463, EC 6.3.5.3). Catalysed by phosphoribosylformylglycinamidine synthase: Pfas (143903144).
(5) 2-(Formamido)-N1-(5'-phosphoribosyl)acetamidine <=> Aminoimidazole ribotide. ATP + 2-(Formamido)-N1-(5'-phosphoribosyl)acetamidine <=> ADP + Orthophosphate + Aminoimidazole ribotide (R04208, EC 6.3.3.1). Catalysed by phosphoribosylamine--glycine ligase / phosphoribosylglycinamide formyltransferase / phosphoribosylformylglycinamidine cyclo-ligase: Gart.
(6) Aminoimidazole ribotide <=> 5-Carboxyamino-1-(5-phospho-D-ribosyl)imidazole. Reaction R07404.
(7) 5-Carboxyamino-1-(5-phospho-D-ribosyl)imidazole <=> 1-(5-Phospho-D-ribosyl)-5-amino-4-imidazolecarboxylate. Reaction R07405.
- Alternative to steps 6-7: Aminoimidazole ribotide <=> 1-(5-Phospho-D-ribosyl)-5-amino-4-imidazolecarboxylate. 1-(5-Phospho-D-ribosyl)-5-amino-4-imidazolecarboxylate <=> Aminoimidazole ribotide + CO2 (R04209, EC 4.1.1.21). Catalysed by phosphoribosylaminoimidazole carboxylase / phosphoribosylaminoimidazole-succinocarboxamide synthase: Paics (143907876).
(8) 1-(5-Phospho-D-ribosyl)-5-amino-4-imidazolecarboxylate <=> 1-(5'-Phosphoribosyl)-5-amino-4-(N-succinocarboxamide)-imidazole. ATP + 1-(5-Phospho-D-ribosyl)-5-amino-4-imidazolecarboxylate + L-Aspartate <=> ADP + Orthophosphate + 1-(5'-Phosphoribosyl)-5-amino-4-(N-succinocarboxamide)-imidazole (R04591, EC 6.3.2.6). Catalysed by phosphoribosylaminoimidazole carboxylase / phosphoribosylaminoimidazole-succinocarboxamide synthase: Paics.
(9) 1-(5'-Phosphoribosyl)-5-amino-4-(N-succinocarboxamide)-imidazole <=> 1-(5'-Phosphoribosyl)-5-amino-4-imidazolecarboxamide. 1-(5'-Phosphoribosyl)-5-amino-4-(N-succinocarboxamide)-imidazole <=> Fumarate + 1-(5'-Phosphoribosyl)-5-amino-4-imidazolecarboxamide (R04559, EC 4.3.2.2). Catalysed by adenylosuccinate lyase: Adsl (143897826).
(10) 1-(5'-Phosphoribosyl)-5-amino-4-imidazolecarboxamide <=> 1-(5'-Phosphoribosyl)-5-formamido-4-imidazolecarboxamide. 10-Formyltetrahydrofolate + 1-(5'-Phosphoribosyl)-5-amino-4-imidazolecarboxamide <=> Tetrahydrofolate + 1-(5'-Phosphoribosyl)-5-formamido-4-imidazolecarboxamide (R04560, EC 2.1.2.3). Catalysed by phosphoribosylaminoimidazolecarboxamide formyltransferase / IMP cyclohydrolase: 143908088.
(11) 1-(5'-Phosphoribosyl)-5-formamido-4-imidazolecarboxamide <=> IMP. IMP + H2O <=> 1-(5'-Phosphoribosyl)-5-formamido-4-imidazolecarboxamide (R01127, EC 3.5.4.10). Catalysed by phosphoribosylaminoimidazolecarboxamide formyltransferase / IMP cyclohydrolase: 143908088.

## Reaction sequence 5 (genes listed for only part of it)
(1) alpha-D-Glucose <=> alpha-D-Glucose 6-phosphate. ATP + alpha-D-Glucose <=> ADP + alpha-D-Glucose 6-phosphate (R01786, EC 2.7.1.1). Catalysed by hexokinase: Hex-a (143895907), 143907635. Alternatively: alpha-D-Glucose + ADP <=> alpha-D-Glucose 6-phosphate + AMP (R09085, EC 2.7.1.147). Catalysed by ADP-dependent glucokinase: 143896107.
(2) alpha-D-Glucose 6-phosphate <=> D-Fructose 6-phosphate (R13199, EC 5.3.1.9). Catalysed by glucose-6-phosphate isomerase: Pgi (143901358).
(3) D-Fructose 6-phosphate <=> D-Fructose 1,6-bisphosphate. ATP + D-Fructose 6-phosphate <=> ADP + D-Fructose 1,6-bisphosphate (R00756, EC 2.7.1.11). Catalysed by 6-phosphofructokinase 1: Pfk (143900882).
(4) D-Fructose 1,6-bisphosphate <=> Glycerone phosphate + D-Glyceraldehyde 3-phosphate (R01068, EC 4.1.2.13). Catalysed by fructose-bisphosphate aldolase, class I: Ald1 (143894073), 143894101.
(5) Glycerone phosphate <=> D-Glyceraldehyde 3-phosphate. D-Glyceraldehyde 3-phosphate <=> Glycerone phosphate (R01015, EC 5.3.1.1). Catalysed by triosephosphate isomerase (TIM): Tpi (143903593).
(6) D-Glyceraldehyde 3-phosphate <=> 3-Phospho-D-glyceroyl phosphate. Reaction R01061 or R01063.
(7) 3-Phospho-D-glyceroyl phosphate <=> 3-Phospho-D-glycerate. ATP + 3-Phospho-D-glycerate <=> ADP + 3-Phospho-D-glyceroyl phosphate (R01512, EC 2.7.2.3). Catalysed by phosphoglycerate kinase: Pgk (143899621).
(8) 3-Phospho-D-glycerate <=> 2-Phospho-D-glycerate. 2-Phospho-D-glycerate <=> 3-Phospho-D-glycerate (R01518, EC 5.4.2.11). Catalysed by 2,3-bisphosphoglycerate-dependent phosphoglycerate mutase: Pglym78 (143899866).
(9) 2-Phospho-D-glycerate <=> Phosphoenolpyruvate. 2-Phospho-D-glycerate <=> Phosphoenolpyruvate + H2O (R00658, EC 4.2.1.11). Catalysed by enolase 1/2/3: Eno (143894441), 143899215.
(10) Phosphoenolpyruvate <=> Pyruvate. ATP + Pyruvate <=> ADP + Phosphoenolpyruvate (R00200, EC 2.7.1.40). Catalysed by pyruvate kinase: 143906820.

## Reaction sequence 6
(1) L-Leucine <=> 4-Methyl-2-oxopentanoate. L-Leucine + 2-Oxoglutarate <=> 4-Methyl-2-oxopentanoate + L-Glutamate (R01090, EC 2.6.1.42). Catalysed by branched-chain amino acid aminotransferase: Bcat (143905705).
(2) 4-Methyl-2-oxopentanoate + Enzyme N6-(lipoyl)lysine => [Dihydrolipoyllysine-residue (2-methylpropanoyl)transferase] S-(3-methylbutanoyl)dihydrolipoyllysine. 4-Methyl-2-oxopentanoate + Thiamin diphosphate <=> 3-Methyl-1-hydroxybutyl-ThPP + CO2 (R07601, EC 1.2.4.4). Catalysed by 2-oxoisovalerate dehydrogenase E1 component subunit alpha: Bckdha (143896826); 2-oxoisovalerate dehydrogenase E1 component subunit beta: Bckdhb (143900535). Then: 3-Methyl-1-hydroxybutyl-ThPP + Enzyme N6-(lipoyl)lysine <=> [Dihydrolipoyllysine-residue (2-methylpropanoyl)transferase] S-(3-methylbutanoyl)dihydrolipoyllysine + Thiamin diphosphate (R07602, EC 1.2.4.4). Catalysed by 2-oxoisovalerate dehydrogenase E1 component subunit alpha: Bckdha; 2-oxoisovalerate dehydrogenase E1 component subunit beta: Bckdhb.
(3) [Dihydrolipoyllysine-residue (2-methylpropanoyl)transferase] S-(3-methylbutanoyl)dihydrolipoyllysine <=> 3-Methylbutanoyl-CoA + Enzyme N6-(dihydrolipoyl)lysine. 3-Methylbutanoyl-CoA + Enzyme N6-(dihydrolipoyl)lysine <=> CoA + [Dihydrolipoyllysine-residue (2-methylpropanoyl)transferase] S-(3-methylbutanoyl)dihydrolipoyllysine (R04097, EC 2.3.1.168). Catalysed by 2-oxoisovalerate dehydrogenase E2 component (dihydrolipoyl transacylase): Dbct (143904298).
(4) Enzyme N6-(dihydrolipoyl)lysine <=> Enzyme N6-(lipoyl)lysine. Enzyme N6-(dihydrolipoyl)lysine + NAD+ <=> Enzyme N6-(lipoyl)lysine + NADH + H+ (R07618, EC 1.8.1.4). Catalysed by dihydrolipoyl dehydrogenase: 143899618.
(5) From the product of step 3: 3-Methylbutanoyl-CoA <=> 3-Methylcrotonyl-CoA. 3-Methylbutanoyl-CoA + FAD <=> 3-Methylcrotonyl-CoA + FADH2 (R04095, EC 1.3.8.7). Catalysed by acyl-CoA dehydrogenase: Mcad.
(6) 3-Methylcrotonyl-CoA <=> 3-Methylglutaconyl-CoA. ATP + 3-Methylcrotonyl-CoA + HCO3- <=> ADP + Orthophosphate + 3-Methylglutaconyl-CoA (R04138, EC 6.4.1.4). Catalysed by 3-methylcrotonyl-CoA carboxylase beta subunit: Mccc2 (143901027).
(7) 3-Methylglutaconyl-CoA <=> (S)-3-Hydroxy-3-methylglutaryl-CoA. (S)-3-Hydroxy-3-methylglutaryl-CoA <=> 3-Methylglutaconyl-CoA + H2O (R02085, EC 4.2.1.18). Catalysed by methylglutaconyl-CoA hydratase: 143898036.
(8) (S)-3-Hydroxy-3-methylglutaryl-CoA <=> Acetoacetate. (S)-3-Hydroxy-3-methylglutaryl-CoA <=> Acetyl-CoA + Acetoacetate (R01360, EC 4.1.3.4). Catalysed by hydroxymethylglutaryl-CoA lyase: Hmgcl (143907968).

## Reaction sequence 7 (genes listed for only part of it)
(1) Oxaloacetate <=> Phosphoenolpyruvate. GTP + Oxaloacetate <=> GDP + Phosphoenolpyruvate + CO2 (R00431, EC 4.1.1.32). Catalysed by phosphoenolpyruvate carboxykinase (GTP): 143907559. Alternatively: ITP + Oxaloacetate <=> IDP + Phosphoenolpyruvate + CO2 (R00726, EC 4.1.1.32). Catalysed by phosphoenolpyruvate carboxykinase (GTP): 143907559.
(2) Phosphoenolpyruvate <=> 2-Phospho-D-glycerate. Reaction R00658 (Eno, 143899215), as in step 9 of reaction sequence 5.
(3) 2-Phospho-D-glycerate <=> 3-Phospho-D-glycerate. Reaction R01518 (Pglym78), as in step 8 of reaction sequence 5.
(4) 3-Phospho-D-glycerate <=> 3-Phospho-D-glyceroyl phosphate. Reaction R01512 (Pgk), as in step 7 of reaction sequence 5.
(5) 3-Phospho-D-glyceroyl phosphate <=> D-Glyceraldehyde 3-phosphate. Reaction R01061 or R01063.
(6) D-Glyceraldehyde 3-phosphate <=> Glycerone phosphate. Reaction R01015 (Tpi), as in step 5 of reaction sequence 5.
(7) Glycerone phosphate + D-Glyceraldehyde 3-phosphate <=> D-Fructose 1,6-bisphosphate. Reaction R01068 (Ald1, 143894101), as in step 4 of reaction sequence 5.
(8) D-Fructose 1,6-bisphosphate <=> D-Fructose 6-phosphate. D-Fructose 1,6-bisphosphate + H2O <=> D-Fructose 6-phosphate + Orthophosphate (R00762, EC 3.1.3.11). Catalysed by fructose-1,6-bisphosphatase I: Fbp (143907524).

## Reaction sequence 8
(1) Glycine <=> 5-Aminolevulinate. Succinyl-CoA + Glycine <=> 5-Aminolevulinate + CoA + CO2 (R00830, EC 2.3.1.37). Catalysed by 5-aminolevulinate synthase: Alas (143908043).
(2) 5-Aminolevulinate <=> Porphobilinogen. 2 5-Aminolevulinate <=> Porphobilinogen + 2 H2O (R00036, EC 4.2.1.24). Catalysed by porphobilinogen synthase: Pbgs (143900434).
(3) Porphobilinogen <=> Hydroxymethylbilane. 4 Porphobilinogen + H2O <=> Hydroxymethylbilane + 4 Ammonia (R00084, EC 2.5.1.61). Catalysed by hydroxymethylbilane synthase: L(3)02640 (143906087).
(4) Hydroxymethylbilane <=> Uroporphyrinogen III. Hydroxymethylbilane <=> Uroporphyrinogen III + H2O (R03165, EC 4.2.1.75). Catalysed by uroporphyrinogen-III synthase: Uros1 (143906179).
(5) Uroporphyrinogen III <=> Coproporphyrinogen III. Uroporphyrinogen III <=> Coproporphyrinogen III + 4 CO2 (R03197, EC 4.1.1.37). Catalysed by uroporphyrinogen decarboxylase: Urod (143900212).
(6) Coproporphyrinogen III <=> Protoporphyrinogen IX. Coproporphyrinogen III + Oxygen <=> Protoporphyrinogen IX + 2 CO2 + 2 H2O (R03220, EC 1.3.3.3). Catalysed by coproporphyrinogen III oxidase: Coprox (143894971).
(7) Protoporphyrinogen IX <=> Protoporphyrin. Protoporphyrinogen IX + 3 Oxygen <=> Protoporphyrin + 3 Hydrogen peroxide (R03222, EC 1.3.3.4). Catalysed by protoporphyrinogen/coproporphyrinogen III oxidase: Ppox (143894644).
(8) Protoporphyrin <=> Heme. Protoporphyrin + Fe2+ <=> Heme + 2 H+ (R00310, EC 4.98.1.1). Catalysed by protoporphyrin/coproporphyrin ferrochelatase: Fech (143895910).

The pathway described above: Metabolic pathways - Temnothorax americanus
KEGG pathway tame01100
Class: Pathway map
